Glutamate metabolism in Morganella morganii
Subsystem of Morganella_morganii_subsp_morganii_KT (opencobra/cobratoolbox), a genome-scale metabolic model of Morganella morganii. It holds 12 reactions and 15 genes.

- D-Glutamate <-> L-glutamate(1-) in the cytosol. glutamate racemase (EC 5.1.1.3), encoded by 1124991.3.peg.2884.
- ATP + L-glutamate(1-) + Ammonium -> ADP + L-glutamine + proton + hydrogenphosphate in the cytosol. Glutamine Synthetase (EC 6.3.1.2), encoded by 1124991.3.peg.1609.
- L-glutamine + Water -> L-glutamate(1-) + Ammonium in the cytosol. glutaminase (EC 1.4.1.13, 1.4.7.1, 3.5.1.2), encoded by 1124991.3.peg.1733 or 1124991.3.peg.2714 or 1124991.3.peg.421.
- L-glutamate(1-) + proton -> 4-Aminobutanoate + carbon dioxide in the cytosol. Glutamate Decarboxylase (EC 4.1.1.15), encoded by g.24411.CDS.1692 or g.24411.CDS.1768.
- L-glutamate(1-) + Water + Nicotinamide adenine dinucleotide phosphate <-> 2-Oxoglutarate + proton + Nicotinamide adenine dinucleotide phosphate - reduced + Ammonium in the cytosol. glutamate dehydrogenase (NADP) (EC 1.4.1.13, 1.4.1.3, 1.4.1.4), encoded by 1124991.3.peg.3524.
- 2 L-glutamate(1-) + Nicotinamide adenine dinucleotide phosphate <-> 2-Oxoglutarate + L-glutamine + proton + Nicotinamide adenine dinucleotide phosphate - reduced in the cytosol. L-Glutamate:NADP+ oxidoreductase (transaminating), encoded by g.24411.CDS.1504 and (g.24411.CDS.1718 or g.24411.CDS.2316).
- 2-Oxoglutarate + L-glutamine + proton + Nicotinamide adenine dinucleotide phosphate - reduced -> 2 L-glutamate(1-) + Nicotinamide adenine dinucleotide phosphate in the cytosol. glutamate synthase (NADPH) (EC 1.4.1.13), encoded by 1124991.3.peg.1397 or 1124991.3.peg.1398 or 1124991.3.peg.2614.
- L-glutamate(1-) <-> L-threo-3-Methylaspartate + proton in the cytosol. Glutamate mutase, no gene assigned.
- L-threo-3-Methylaspartate + proton -> Mesaconate + Ammonium in the cytosol. Methylaspartase, no gene assigned.
- Water + Mesaconate <-> (S)-Citramalate in the cytosol. Mesaconate hydratase, no gene assigned.
- 1-Pyrroline-5-carboxylate + 2 Water + Nicotinamide adenine dinucleotide -> L-glutamate(1-) + proton + Nicotinamide adenine dinucleotide - reduced in the cytosol. 1-pyrroline-5-carboxylate dehydrogenase (EC 1.2.1.88, 1.5.1.12), encoded by g.24411.CDS.1502.
- L-Glutamate 5-semialdehyde + Water + Nicotinamide adenine dinucleotide -> L-glutamate(1-) + 2 proton + Nicotinamide adenine dinucleotide - reduced in the cytosol. 1-pyrroline-5-carboxylate dehydrogenase (EC 1.2.1.88, 1.5.1.12), encoded by g.24411.CDS.1502.